One subsystem of 699035.5.PATRIC.KEGGprot.bhi (csbl/cdifficile_diet_interactions), a genome-scale metabolic model of an organism or community that the file does not name: 13 reactions and 13 genes.
The model file names no subsystems; reactions are grouped by the subsystem or pathway that their identifiers have in BiGG, VMH, KEGG or MetaCyc, so a group may be only a fragment of its pathway.
Identifiers like cdc:CD196_3346 are KEGG genes, often of other species, which seem to stand in for this genome's matching genes.

reaction | equation | compartment | EC | gene rule | PMID
ATP:pantothenate 4'-phosphotransferase | Pantetheine + ATP <=> Phosphopantetheine + ADP + H+ | cytosol | 2.7.1.33, 2.7.1.34 | cdc:CD196_3346 | -
Pantetheine-Phosphate Adenylyltransferase | ATP + Phosphopantetheine => PPi + Dephospho-CoA | cytosol | 2.7.7.3 | cdf:CD630_25580 | -
Dephospho-Coa Kinase | Dephospho-CoA + ATP => ADP + CoA + H+ | cytosol | 2.7.1.24 | cdf:CD630_11290 | -
ATP:pantothenate 4'-phosphotransferase | PAN + ATP <=> 4-phosphopantothenate + ADP + H+ | cytosol | 2.7.1.33 | cdc:CD196_3346 | -
(R)-4'-Phosphopantothenate:L-Cysteine Ligase | 4-phosphopantothenate + CTP + L-Cysteine => PPi + CMP + 2 H+ + (R)-4'-Phosphopantothenoyl-L-cysteine | cytosol | 6.3.2.5 | cdf:CD630_25870 or gac:GACE_1883 | -
ATP:pantothenate 4'-phosphotransferase | N-Pantothenoylcysteine + ATP <=> (R)-4'-Phosphopantothenoyl-L-cysteine + ADP + H+ | cytosol | 2.7.1.33 | cdc:CD196_3346 | -
N-[(R)-4'-Phosphopantothenoyl]-L-cysteine carboxy-lyase | (R)-4'-Phosphopantothenoyl-L-cysteine + H+ => CO2 + Phosphopantetheine | cytosol | 4.1.1.36 | cdf:CD630_25870 or gac:GACE_1883 | -
Acetolactate Synthase | 2 Pyruvate + H+ => ALCTT + CO2 | cytosol | 2.2.1.6 | cdc:CD196_1437 | -
2,3-Dihydroxy-3-Methylbutanoate:Nadp+ Oxidoreductase (Isomerizing) | NADPH + H+ + ALCTT <=> 2,3-Dihydroxy-isovalerate + NADP | cytosol | 1.1.1.86 | cdc:CD196_1436 | -
2,3-Dihydroxy-3-methylbutanoate hydro-lyase | 2,3-Dihydroxy-isovalerate => H2O + 3-Methyl-2-oxobutanoate | cytosol | 4.2.1.9 | cdc:CD196_1884 or cdf:CD630_20140 | -
3-CH3-2-OXOBUTANOATE-OH-CH3-XFER-RXN | 3-Methyl-2-oxobutanoate + H2O + 5-10-Methylenetetrahydrofolate <=> 2-Dehydropantoate + Tetrahydrofolate | cytosol | 2.1.2.11 | cdf:CD630_15130 | -
(R)-Pantoate:NADP+ 2-oxidoreductase | NADP + Pantoate <=> NADPH + H+ + 2-Dehydropantoate | cytosol | 1.1.1.169 | cdc:CD196_0201 | -
CoA:apo-[acyl-carrier-protein] pantetheinephosphotransferase | apo-ACP + CoA <=> ACP + Adenosine 3-5-bisphosphate | cytosol | 2.7.8.-, 2.7.8.7 | ahg:AHOG_18560 or cdc:CD196_3256 | -

Subsystem: Pantothenate and CoA biosynthesis